One subsystem of Model Exported from COBRA Toolbox (emilpaulitz/PCM), a genome-scale metabolic model of an organism or community that the file does not name: 11 reactions and 22 genes.

- Adenosine 5-triphosphate + CoA + Acetate -> Diphosphate, Pyrophosphate + Adenosine 5-monophosphate + [FA0705] CoA 2:0 [Acetyl coenzyme A] in the chloroplast. Acetate:CoA ligase (AMP-forming) (EC 6.2.1.1), encoded by LOC11437257.
- H2O, water + [FA0705] CoA 2:0 [Acetyl coenzyme A] + Oxaloacetate -> CoA + H+, proton + Citrate in the chloroplast. acetyl-CoA:oxaloacetate C-acetyltransferase (thioester-hydrolysing) (EC 2.3.3.1, 2.3.3.3, 2.3.3.5, 2.3.3.16), no gene assigned.
- alpha-Ketoglutarate, 2-Oxoglutarate + Glutamine + 2 H+, proton + 2 Reduced ferredoxin -> 2 Glutamate + 2 Oxidized ferredoxin in the chloroplast. L-glutamate:ferredoxin oxidoreductase (transaminating) (EC 1.4.7.1), encoded by LOC11415038 or LOC25482265 or lcl_NC_053042.1_prot_XP_013466268.1_1116 or lcl_NC_053042.1_prot_XP_024631241.1_1117 or lcl_NC_053048.1_prot_XP_003625007.2_3339.
- 2 [FA0705] CoA 2:0 [Acetyl coenzyme A] + 4 H+, proton <-> CoA + Acetoacetyl-CoA in the chloroplast. acetyl-CoA:acetyl-CoA C-acetyltransferase (EC 2.3.1.16, 2.3.1.9), encoded by lcl_NC_053044.1_prot_XP_039687629.1_91 or lcl_NC_053045.1_prot_XP_013458662.2_6751 or lcl_NC_053046.1_prot_XP_003618039.1_4696 or lcl_NC_053046.1_prot_XP_024639132.1_4695. Evidence and GPR from Uniprot or BRENDA
- Citrate <-> H2O, water + cis-Aconitate in the chloroplast. citrate hydro-lyase (cis-aconitate-forming) (EC 4.2.1.3), encoded by LOC11416041 or LOC11440920 or lcl_NC_053043.1_prot_XP_003596988.1_3774 or lcl_NC_053045.1_prot_XP_003605929.1_1851 or lcl_NC_053046.1_prot_XP_003612247.1_1236.
- Isocitrate <-> H2O, water + cis-Aconitate in the chloroplast. isocitrate hydro-lyase (cis-aconitate-forming) (EC 4.2.1.3), encoded by LOC11416041 or LOC11440920 or lcl_NC_053043.1_prot_XP_003596988.1_3774 or lcl_NC_053045.1_prot_XP_003605929.1_1851 or lcl_NC_053046.1_prot_XP_003612247.1_1236.
- H2O, water + 10-Formyltetrahydrofolate -> Formate + H+, proton + 5,6,7,8-Tetrahydrofolate in the chloroplast. 10-formyltetrahydrofolate amidohydrolase (EC 3.5.1.10), encoded by GRMZM2G019437_T03.CDS or GRMZM2G155626_T01.CDS or GRMZM2G019437_T01.CDS or GRMZM2G019437_T02.CDS or GRMZM2G168281_T01.CDS. Evidence and GPR from Uniprot or BRENDA
- Oxalyl-CoA -> CO2, carbon dioxide + Formyl-CoA in the chloroplast. oxalyl-CoA carboxy-lyase (formyl-CoA-forming) (EC 4.1.1.8), no gene assigned. Evidence and GPR from Uniprot or BRENDA
- (R)-Methylmalonyl-CoA -> (S)-Methylmalonyl-CoA in the chloroplast. methylmalonyl-CoA epimerase (EC 5.1.99.1), encoded by Potri.018G056200. Evidence and GPR from Uniprot or BRENDA
- NAD+ + Glycerate <-> NADH + Hydroxypyruvate in the chloroplast. D-glycerate:NAD+ 2-oxidoreductase (EC 1.1.1.26, 1.1.1.29, 1.1.1.81), no gene assigned. Imported from aragem model, gpr from Uniprot
- NADPH + Hydroxypyruvate -> NADP+ + Glycerate in the chloroplast. D-glycerate:NADP+ 2-oxidoreductase (EC 1.1.1.79, 1.1.1.81), encoded by lcl_NC_053043.1_prot_XP_003597590.1_4519. Imported from aragem model, gpr from Uniprot

Genes: LOC11415038, LOC25482265, lcl_NC_053042.1_prot_XP_013466268.1_1116, lcl_NC_053042.1_prot_XP_024631241.1_1117, lcl_NC_053048.1_prot_XP_003625007.2_3339, LOC11437257, LOC11416041, LOC11440920, lcl_NC_053043.1_prot_XP_003596988.1_3774, lcl_NC_053045.1_prot_XP_003605929.1_1851, lcl_NC_053046.1_prot_XP_003612247.1_1236, lcl_NC_053043.1_prot_XP_003597590.1_4519, lcl_NC_053044.1_prot_XP_039687629.1_91, lcl_NC_053045.1_prot_XP_013458662.2_6751, lcl_NC_053046.1_prot_XP_003618039.1_4696, lcl_NC_053046.1_prot_XP_024639132.1_4695, GRMZM2G019437_T03.CDS, GRMZM2G155626_T01.CDS, GRMZM2G019437_T01.CDS, GRMZM2G019437_T02.CDS, GRMZM2G168281_T01.CDS, Potri.018G056200

Subsystem: Glyoxylate and dicarboxylate metabolism